Reactions with no subsystem in Escherichia coli (strain ATCC 55124 / KO11) (part 4 of 6)
Subsystem of Path2Models BMID000000141052, a genome-scale metabolic model of Escherichia coli (strain ATCC 55124 / KO11). It holds 899 reactions and 705 genes.

478. RXN-13834
   acyl-[acyl-carrier protein] + 2 a reduced flavodoxin + 3 dioxygen <=> a pimelyl-[acp] + an n-alkanal + 2 an oxidized flavodoxin + 3 H2O + H(+)  (intracellular)

479. RXN-13991
   a 7,8-dihydroxy-long-chain acyl-[acp]: + dioxygen + a reduced flavodoxin <=> 7-oxoheptanoyl-[acyl-carrier-protein]: + an n-alkanal + 2 H2O + an oxidized flavodoxin  (intracellular)

480. RXN-13836
   a 7-hydroxy-long-chain acyl-[acp]: + a reduced flavodoxin + dioxygen <=> a 7,8-dihydroxy-long-chain acyl-[acp]: + an oxidized flavodoxin + H2O  (intracellular)

481. RXN-13835
   acyl-[acyl-carrier protein] + a reduced flavodoxin + dioxygen <=> a 7-hydroxy-long-chain acyl-[acp]: + an oxidized flavodoxin + H2O  (intracellular)

482. MNXR24365_i
   H2O + dATP + an oxidized flavodoxin <=> ATP + a reduced flavodoxin  (intracellular)

483. MNXR24363_i
   H2O + dCTP(3-) + an oxidized flavodoxin <=> a reduced flavodoxin + CTP(3-)  (intracellular)

484. MNXR24364_i
   H2O + an oxidized flavodoxin + dUTP(3-) <=> UTP (3-) + a reduced flavodoxin  (intracellular)

485. MNXR24870_i, EC 2.7.7.59
   diphosphate(3-) + a uridylylated PII protein <=> a PII protein + UTP (3-)  (intracellular)
   Genes: MetaCyc_GI1Q_3826_MONOMER

486. MNXR14429_i, EC 3.1.3.2, 3.6.1.29, 3.6.1.5
   H(+) + 2 H(+) + UMP(2-) + 2 phosphate <=> UTP (3-) + 2 H2O  (intracellular)

487. MNXR63932_i, EC 2.7.7.41
   H(+) + a 1,2-diacylglycerol-3-phosphate + CTP(3-) <=> diphosphate(3-) + a CDP-2,3,4-saturated-diacylglycerol  (intracellular)
   Genes: MetaCyc_GI1Q_2453_MONOMER or MetaCyc_GI1Q_3818_MONOMER

488. MNXR20434_i, EC 2.7.7.42
   ATP + a glutamine synthase <=> diphosphate(3-) + adenylyl-glutamine synthase  (intracellular)
   Genes: MetaCyc_GI1Q_678_MONOMER

489. diphosphate phosphohydrolase (MNXR4373_i), EC 3.6.1.1
   H(+) + 2 phosphate <=> diphosphate(3-) + H2O  (intracellular)
   Genes: MetaCyc_GI1Q_4163_MONOMER

490. Deoxynucleoside triphosphate:DNA deoxynucleotidyltransferase (MNXR59141_i), EC 2.7.7.31, 2.7.7.49, 2.7.7.7
   2'-deoxyribonucleoside triphosphate + DNA <=> diphosphate(3-) + DNA  (intracellular)
   Genes: MetaCyc_GI1Q_2783_MONOMER or MetaCyc_GI1Q_3442_MONOMER or MetaCyc_GI1Q_3929_MONOMER or MetaCyc_GI1Q_4595_MONOMER or MetaCyc_GI1Q_4772_MONOMER or MetaCyc_GI1Q_2_MONOMER or MetaCyc_GI1Q_1971_MONOMER or MetaCyc_GI1Q_2720_MONOMER or MetaCyc_GI1Q_3290_MONOMER or MetaCyc_GI1Q_3642_MONOMER or MetaCyc_GI1Q_3777_MONOMER or MetaCyc_GI1Q_3809_MONOMER or MetaCyc_GI1Q_4018_MONOMER or MetaCyc_GI1Q_4133_MONOMER

491. MNXR61647_i, EC 3.1.21.7
   H2O + DNA <=> a 5'-phospho terminated DNA + a 3'-hydroxy terminated DNA  (intracellular)
   Genes: MetaCyc_GI1Q_4410_MONOMER

492. MNXR37948_i, EC 3.1.11.-
   DNA <=> a nucleoside monophosphate  (intracellular)
   Genes: MetaCyc_GI1Q_3929_MONOMER

493. MNXR37944_i, EC 3.1.13.1
   a tRNA precursor with a 5' extension and a long 3' trailer <=> a tRNA precursor with a 5' extension + a nucleoside monophosphate  (intracellular)
   Genes: MetaCyc_GI1Q_2610_MONOMER or MetaCyc_GI1Q_4212_MONOMER

494. MNXR38001_i, EC 3.1.13.5
   a tRNA precursor with a 5' extension and a short 3' extension <=> a tRNA precursor with a 5' extension + a nucleoside monophosphate  (intracellular)
   Genes: MetaCyc_GI1Q_2011_MONOMER

495. MNXR37999_i, EC 2.7.7.56
   ribonucleoside diphosphate + a tRNA precursor with a 5' extension <=> a tRNA precursor with a 5' extension and a short 3' extension + phosphate  (intracellular)
   Genes: MetaCyc_GI1Q_81_MONOMER

496. MNXR37998_i, EC 3.1.13.1
   a tRNA precursor with a 5' extension and a long 3' trailer <=> a tRNA precursor with a 5' extension and a short 3' extension + a nucleoside monophosphate  (intracellular)
   Genes: MetaCyc_GI1Q_219_MONOMER or MetaCyc_GI1Q_2166_MONOMER or MetaCyc_GI1Q_2610_MONOMER or MetaCyc_GI1Q_4212_MONOMER

497. MNXR19665_i, EC 3.1.26.5
   a tRNA precursor with a 5' extension and a short 3' extension <=> a single-stranded RNA + a tRNA precursor with a short 3' extension  (intracellular)
   Genes: MetaCyc_GI1Q_219_MONOMER or MetaCyc_GI1Q_2166_MONOMER or MetaCyc_GI1Q_4756_MONOMER

498. MNXR19661_i, EC 3.1.26.12
   RNase E degradation substrate mRNA <=> a single-stranded RNA  (intracellular)
   Genes: MetaCyc_GI1Q_219_MONOMER or MetaCyc_GI1Q_2166_MONOMER

499. MNXR24321_i, EC 3.1.26.12
   RNase E mRNA processing substrate <=> RNase E processing product mRNA + a single-stranded RNA  (intracellular)
   Genes: MetaCyc_GI1Q_219_MONOMER or MetaCyc_GI1Q_2166_MONOMER

500. MNXR24322_i, EC 3.1.26.12
   5S rRNA + 2 a single-stranded RNA <=> 9S rRNA  (intracellular)
   Genes: MetaCyc_GI1Q_219_MONOMER or MetaCyc_GI1Q_2166_MONOMER

501. MNXR24308_i, EC 3.1.26.5
   a tRNA precursor with a 5' extension <=> a single-stranded RNA + an uncharged tRNA  (intracellular)
   Genes: MetaCyc_GI1Q_219_MONOMER or MetaCyc_GI1Q_2166_MONOMER

502. MNXR24323_i, EC 3.1.26.12
   RNase G degradation substrate mRNA <=> 2 a single-stranded RNA  (intracellular)
   Genes: MetaCyc_GI1Q_219_MONOMER or MetaCyc_GI1Q_2166_MONOMER

503. MNXR19663_i, EC 3.1.26.3
   RNase III mRNA processing substrate <=> RNase III processing product mRNA + 2 a single-stranded RNA  (intracellular)
   Genes: MetaCyc_GI1Q_219_MONOMER or MetaCyc_GI1Q_2166_MONOMER or MetaCyc_GI1Q_1192_MONOMER

504. MNXR61664_i, EC 3.1.26.-, 3.1.27.6
   messenger RNA <=> 2 a single-stranded RNA  (intracellular)
   Genes: MetaCyc_GI1Q_3318_MONOMER

505. MNXR24326_i, EC 3.1.27.6
   23S rRNA <=> 2 a single-stranded RNA  (intracellular)
   Genes: MetaCyc_GI1Q_3318_MONOMER

506. MNXR63952_i, EC 3.1.27.6
   rRNA <=> 2 a single-stranded RNA  (intracellular)
   Genes: MetaCyc_GI1Q_3318_MONOMER

507. MNXR38002_i, EC 3.1.13.5
   a tRNA precursor with a short 3' extension <=> an uncharged tRNA + a nucleoside monophosphate  (intracellular)
   Genes: MetaCyc_GI1Q_2011_MONOMER

508. MNXR38000_i, EC 2.7.7.56
   ribonucleoside diphosphate + an uncharged tRNA <=> a tRNA precursor with a short 3' extension + phosphate  (intracellular)
   Genes: MetaCyc_GI1Q_81_MONOMER

509. MNXR38004_i, EC 3.1.13.1
   a nucleoside monophosphate <=> mutated tRNA  (intracellular)
   Genes: MetaCyc_GI1Q_2610_MONOMER or MetaCyc_GI1Q_4212_MONOMER

510. MNXR36848_i, EC 3.1.13.1
   a nucleoside monophosphate <=> RNase II degradation substrate mRNA  (intracellular)
   Genes: MetaCyc_GI1Q_219_MONOMER or MetaCyc_GI1Q_2166_MONOMER or MetaCyc_GI1Q_2610_MONOMER or MetaCyc_GI1Q_4212_MONOMER

511. 5'-ribonucleotide phosphohydrolase (MNXR36394_i), EC 3.1.3.31, 3.1.3.5
   H2O + a nucleoside monophosphate <=> ribonucleoside + phosphate  (intracellular)
   Genes: MetaCyc_GI1Q_3432_MONOMER or MetaCyc_GI1Q_1507_MONOMER or MetaCyc_GI1Q_4119_MONOMER

512. MNXR61640_i, EC 3.1.13.5
   a nucleoside monophosphate + polynucleotide <=> a tRNA precursor  (intracellular)
   Genes: MetaCyc_GI1Q_2011_MONOMER

513. MNXR61634_i, EC 3.1.11.1
   H2O + DNA <=> DNA + a nucleoside monophosphate  (intracellular)
   Genes: MetaCyc_GI1Q_1817_MONOMER

514. MNXR36946_i, EC 3.6.1.19
   H2O + ribonucleoside triphosphate <=> H(+) + diphosphate(3-) + a nucleoside monophosphate  (intracellular)
   Genes: MetaCyc_GI1Q_788_MONOMER

515. MNXR36846_i, EC 3.1.11.2
   DNA <=> DNA + a nucleoside monophosphate  (intracellular)
   Genes: MetaCyc_GI1Q_2068_MONOMER

516. MNXR61655_i, EC 3.1.26.4
   H2O + a RNA-DNA hybrid <=> DNA + a nucleoside monophosphate  (intracellular)
   Genes: MetaCyc_GI1Q_3778_MONOMER or MetaCyc_GI1Q_3810_MONOMER

517. MNXR61637_i, EC 3.1.11.6
   H2O + single-stranded DNA <=> a single-stranded oligodeoxyribonucleotide + a nucleoside monophosphate  (intracellular)
   Genes: MetaCyc_GI1Q_1250_MONOMER or MetaCyc_GI1Q_3493_MONOMER

518. MNXR36914_i, EC 3.2.2.23
   DNA + 2,6-diamino-5-formamido-4-hydroxypyrimidine <=> a DNA containing ring-opened 7-methylguanine + H2O  (intracellular)
   Genes: MetaCyc_GI1Q_89_MONOMER

519. MNXR61938_i, EC 6.5.1.2
   DNA + NAD(+) + (deoxynucleotides)(m) <=> AMP + beta-nicotinamide D-ribonucleotide + (deoxynucleotides)(m)  (intracellular)
   Genes: MetaCyc_GI1Q_77_MONOMER

520. MNXR64146_i, EC 6.2.1.-
   diphosphate(3-) + AMP + a (R)-2-hydroxy straight chain 2,3,4-saturated fatty acyl CoA <=> CoA + ATP + a (R)-2-hydroxy straight chain 2,3,4-saturated fatty acid  (intracellular)

521. MNXR20777_i, EC 6.5.1.4
   diphosphate(3-) + Cyclic-Phosphate-Terminated-RNAs + AMP <=> 3-Prime-Phosphate-Terminated-RNAs + ATP  (intracellular)
   Genes: MetaCyc_GI1Q_326_MONOMER

522. MNXR24304_i, EC 2.1.3.-
   diphosphate(3-) + AMP + MONOMER0-4166 + phosphate <=> carbamoyl phosphate(2-) + EG10487-MONOMER + ATP  (intracellular)
   Genes: MetaCyc_GI1Q_1079_MONOMER

523. MNXR21418_i, EC 2.7.7.80
   a carboxy-adenylated small subunit of molybdopterin synthase + diphosphate(3-) <=> a small subunit of molybdopterin synthase + ATP  (intracellular)

524. MNXR63502_i, EC 2.7.7.75
   H(+) + ATP + molybdopterin(3-) <=> diphosphate(3-) + adenylyl-molybdopterin  (intracellular)
   Genes: MetaCyc_GI1Q_3977_MONOMER

525. adenylyl-molybdopterin:molybdate molybdate transferase (AMP-forming) (MNXR61222_i), EC 2.10.1.1
   H(+) + molybdic acid + adenylyl-molybdopterin <=> 3 H(+) + AMP + H2O + MoO2-molybdopterin cofactor  (intracellular)
   Genes: MetaCyc_GI1Q_3108_MONOMER

526. MNXR62071_i, EC 2.7.7.19
   ATP + messenger RNA <=> diphosphate(3-) + messenger RNA  (intracellular)
   Genes: MetaCyc_GI1Q_675_MONOMER or MetaCyc_GI1Q_3848_MONOMER

527. MNXR63196_i, EC 6.3.4.19
   2 H(+) + diphosphate(3-) + AMP + a [tRNAIle2]-2-lysidine34 <=> a [tRNAIle2]-cytidine34 + ATP + L-lysinium(1+)  (intracellular)
   Genes: MetaCyc_GI1Q_3805_MONOMER

528. MNXR63945_i, EC 3.1.7.2
   H(+) + diphosphate(3-) + GTP <=> H(+) + guanosine 3'-diphosphate 5'-triphosphate + H2O  (intracellular)
   Genes: MetaCyc_GI1Q_74_MONOMER

529. MNXR55353_i, EC 6.2.1.3
   diphosphate(3-) + (Z)-15-tetracosenoyl-CoA + AMP <=> CoA + ATP + nervonate  (intracellular)
   Genes: MetaCyc_GI1Q_3591_MONOMER

530. RXN66-484
   pristanate + CoA + ATP <=> pristanoyl-CoA + diphosphate(3-) + AMP  (intracellular)
   Genes: MetaCyc_GI1Q_3591_MONOMER

531. RXN66-480
   phytenate: C20H37O2 + ATP + CoA <=> phytenoyl-CoA: C41H68N7O17P3S + AMP + diphosphate(3-)  (intracellular)
   Genes: MetaCyc_GI1Q_3591_MONOMER

532. MNXR1994_i, EC 6.2.1.3
   caprate + CoA + ATP <=> diphosphate(3-) + AMP + decanoyl-CoA  (intracellular)
   Genes: MetaCyc_GI1Q_3591_MONOMER

533. MNXR2010_i, EC 6.2.1.3
   diphosphate(3-) + AMP + oleoyl-CoA(4-) <=> CoA + ATP + oleate  (intracellular)
   Genes: MetaCyc_GI1Q_3591_MONOMER

534. MNXR22237_i, EC 3.1.1.1
   H2O + an all-trans-retinyl ester <=> oleate + all-trans-retinol  (intracellular)
   Genes: MetaCyc_GI1Q_1290_MONOMER or MetaCyc_GI1Q_333_MONOMER

535. MNXR22988_i, EC 6.2.1.3
   diphosphate(3-) + AMP + acyl-CoA <=> CoA + ATP + oleate  (intracellular)
   Genes: MetaCyc_GI1Q_3591_MONOMER

536. MNXR62726_i, EC 6.2.1.3
   diphosphate(3-) + AMP + eicosapentaenoyl-CoA <=> CoA + all-cis-5,8,11,14,17-icosapentaenoate + ATP  (intracellular)
   Genes: MetaCyc_GI1Q_3591_MONOMER

537. MNXR62670_i, EC 6.2.1.3
   2 H(+) + 3-oxocholest-4-en-26-oate + CoA + ATP <=> diphosphate(3-) + AMP + 3-oxocholest-4-en-26-oyl-CoA  (intracellular)
   Genes: MetaCyc_GI1Q_3591_MONOMER

538. MNXR55347_i, EC 6.2.1.3
   diphosphate(3-) + AMP + α-linolenoyl-CoA <=> CoA + ATP + alpha-linolenate  (intracellular)
   Genes: MetaCyc_GI1Q_3591_MONOMER

539. MNXR22341_i, EC 6.2.1.3
   diphosphate(3-) + AMP + 3-[(3aS,4S,7aS)-7a-methyl-1,5-dioxo-octahydro-1H-inden-4-yl]propanoyl-CoA <=> CoA + ATP + 9,17-dioxo-1,2,3,4,10,19-hexanorandrostan-5-oate  (intracellular)
   Genes: MetaCyc_GI1Q_3591_MONOMER

540. MNXR64141_i, EC 6.2.1.-
   diphosphate(3-) + AMP + a 3-methyl-branched 2,3,4-saturated fatty acyl-CoA <=> CoA + ATP + a 3-methyl-branched 2,3,4-saturated fatty acid  (intracellular)
   Genes: MetaCyc_GI1Q_3591_MONOMER

541. MNXR2015_i, EC 6.2.1.3
   diphosphate(3-) + AMP + linoleoyl-CoA(4-) <=> CoA + linoleate + ATP  (intracellular)
   Genes: MetaCyc_GI1Q_3591_MONOMER

542. RXN66-483
   a 2-methyl branched 2,3,4-saturated fatty acid: + CoA + ATP <=> a 2-methyl branched 2,3,4-saturated fatty acyl-CoA: + diphosphate(3-) + AMP  (intracellular)
   Genes: MetaCyc_GI1Q_3591_MONOMER

543. MNXR2041_i, EC 6.2.1.2, 6.2.1.3
   diphosphate(3-) + AMP + octanoyl-CoA(4-) <=> CoA + ATP + octanoate  (intracellular)
   Genes: MetaCyc_GI1Q_3591_MONOMER

544. MNXR62077_i, EC 6.2.1.17
   diphosphate(3-) + AMP + propanoyl-CoA <=> CoA + ATP + propionate  (intracellular)
   Genes: MetaCyc_GI1Q_3573_MONOMER

545. MNXR14612_i, EC 2.7.7.48, 2.7.7.6
   diphosphate(3-) + RNA <=> RNA + ribonucleoside triphosphate  (intracellular)
   Genes: MetaCyc_GI1Q_438_MONOMER or MetaCyc_GI1Q_4420_MONOMER or MetaCyc_GI1Q_4421_MONOMER

546. MNXR17217_i, EC 2.7.7.56, 2.7.7.8
   RNA + ribonucleoside diphosphate <=> RNA + phosphate  (intracellular)
   Genes: MetaCyc_GI1Q_563_MONOMER or MetaCyc_GI1Q_81_MONOMER

547. MNXR61660_i, EC 3.1.27.1, 3.1.27.5
   RNA + H2O <=> a 3' phosphooligonucleotide + nucleoside 3'-phosphate  (intracellular)
   Genes: MetaCyc_GI1Q_219_MONOMER or MetaCyc_GI1Q_2166_MONOMER

548. Nucleoside-2',3'-cyclic-phosphate 3'-nucleotidohydrolase (MNXR56468_i), EC 3.1.4.16
   H2O + a nucleoside 2',3'-cyclic phosphate <=> H(+) + nucleoside 3'-phosphate  (intracellular)
   Genes: MetaCyc_GI1Q_4174_MONOMER

549. 2'-Deoxyribonucleoside triphosphate:oxydized-thioredoxin 2'-oxidoreductase (MNXR7456_i), EC 1.17.4.2
   thioredoxin + ribonucleoside triphosphate <=> thioredoxin disulfide + H2O + 2'-deoxyribonucleoside triphosphate  (intracellular)
   Genes: MetaCyc_GI1Q_4152_MONOMER

550. MNXR63596_i, EC 1.8.4.11
   thioredoxin + a protein-L-methionine-(S)-S-oxide <=> thioredoxin disulfide + H2O + L-methionine zwitterion  (intracellular)
   Genes: MetaCyc_GI1Q_4169_MONOMER

551. MNXR61474_i, EC 1.8.4.12
   thioredoxin + a protein-L-methionine-(R)-S-oxide <=> thioredoxin disulfide + H2O + L-methionine zwitterion  (intracellular)
   Genes: MetaCyc_GI1Q_2039_MONOMER

552. MNXR61744_i, EC 3.4.11.18
   H2O + a protein with N-terminal methionine <=> L-methionine zwitterion + a peptide  (intracellular)
   Genes: MetaCyc_GI1Q_3825_MONOMER

553. O-acetyl-L-homoserine:methanethiol 3-amino-3-carboxypropyltransferase (MNXR585_i), EC 2.5.1.49, 4.2.99.10
   H(+) + acetate + L-methionine zwitterion <=> methanethiol + O-acetyl-L-homoserine zwitterion  (intracellular)
   Genes: MetaCyc_GI1Q_4389_MONOMER

554. RXN-14007
   1-methylthio-xylulose 5-phosphate: C6H11O7PS + 2 H(+) <=> 1-deoxy-D-xylulose 5-phosphate(2-) + methanethiol  (intracellular)

555. MNXR61809_i, EC 3.4.24.57
   H2O + a O-sialoglycoprotein <=> a peptide  (intracellular)
   Genes: MetaCyc_GI1Q_667_MONOMER

556. MNXR61786_i, EC 3.4.21.89
   H2O + a peptide with a leader sequence <=> a leader sequence + a peptide  (intracellular)
   Genes: MetaCyc_GI1Q_1191_MONOMER

557. MNXR61739_i, EC 3.4.11.1, 3.4.11.14, 3.4.11.16, 3.4.11.9, 3.4.16.5, 3.4.17.1, 3.4.17.18, 3.4.17.19
   H2O + a peptide <=> an L-amino acid + a peptide  (intracellular)
   Genes: MetaCyc_GI1Q_3775_MONOMER or MetaCyc_GI1Q_4132_MONOMER

558. MNXR37938_i, EC 3.4.19.-
   aspartate(1-) + an L-amino acid <=> β-aspartyl dipeptide + H2O  (intracellular)
   Genes: MetaCyc_GI1Q_4065_MONOMER

559. MNXR61746_i, EC 3.4.11.4
   H2O + tripeptide <=> an L-amino acid + dipeptide  (intracellular)
   Genes: MetaCyc_GI1Q_2755_MONOMER

560. MNXR61958_i, EC 2.3.2.2
   5-L-glutamyl amino acid + a peptide <=> a (5-L-glutamyl)-L-peptide + an L-amino acid  (intracellular)
   Genes: MetaCyc_GI1Q_298_MONOMER

561. MNXR61741_i, EC 3.4.11.-, 3.4.11.13, 3.4.11.22, 3.4.11.23
   H2O + protein polypeptide chain <=> an L-amino acid + a peptide  (intracellular)
   Genes: MetaCyc_GI1Q_3775_MONOMER

562. MNXR36926_i, EC 3.4.13.9
   L-proline + an L-amino acid <=> a dipeptide with proline at carboxy terminal + H2O  (intracellular)
   Genes: MetaCyc_GI1Q_4612_MONOMER

563. N-carbamoyl-L-amino acid amidohydrolase (MNXR16285_i), EC 3.5.1.87
   CO(2) + NH4(+) + an L-amino acid <=> N-carbamoyl-L-amino acid + H2O  (intracellular)
   Genes: MetaCyc_GI1Q_3396_MONOMER

564. MNXR61806_i, EC 3.4.24.32, 3.5.1.28
   H2O + peptidoglycan <=> N-acetylmuramate + a peptide  (intracellular)
   Genes: MetaCyc_GI1Q_3019_MONOMER or MetaCyc_GI1Q_3881_MONOMER

565. MNXR61742_i, EC 3.4.11.15, 3.4.11.20, 3.4.11.21, 3.4.11.3, 3.4.11.6, 3.4.18.1, 3.4.21.-, 3.4.21.1, 3.4.21.10, 3.4.21.100, 3.4.21.102, 3.4.21.103, 3.4.21.106, 3.4.21.107, 3.4.21.108, 3.4.21.109, 3.4.21.112, 3.4.21.117, 3.4.21.118, 3.4.21.12, 3.4.21.19, 3.4.21.2, 3.4.21.20, 3.4.21.25, 3.4.21.26, 3.4.21.3, 3.4.21.34, 3.4.21.35, 3.4.21.36, 3.4.21.37, 3.4.21.39, 3.4.21.4, 3.4.21.48, 3.4.21.49, 3.4.21.50, 3.4.21.53, 3.4.21.57, 3.4.21.59, 3.4.21.61, 3.4.21.62, 3.4.21.63, 3.4.21.64, 3.4.21.65, 3.4.21.66, 3.4.21.67, 3.4.21.70, 3.4.21.71, 3.4.21.76, 3.4.21.78, 3.4.21.79, 3.4.21.80, 3.4.21.81, 3.4.21.82, 3.4.21.90, 3.4.21.91, 3.4.21.92, 3.4.21.93, 3.4.21.94, 3.4.21.96, 3.4.21.97, 3.4.21.99, 3.4.22.1, 3.4.22.10, 3.4.22.15, 3.4.22.16, 3.4.22.2, 3.4.22.25, 3.4.22.27, 3.4.22.3, 3.4.22.30, 3.4.22.31, 3.4.22.32, 3.4.22.33, 3.4.22.34, 3.4.22.35, 3.4.22.37, 3.4.22.38, 3.4.22.39, 3.4.22.41, 3.4.22.42, 3.4.22.43, 3.4.22.44, 3.4.22.46, 3.4.22.47, 3.4.22.48, 3.4.22.50, 3.4.22.51, 3.4.22.52, 3.4.22.6, 3.4.22.67, 3.4.22.7, 3.4.22.8, 3.4.23.1, 3.4.23.12, 3.4.23.16, 3.4.23.18, 3.4.23.19, 3.4.23.2, 3.4.23.20, 3.4.23.21, 3.4.23.22, 3.4.23.23, 3.4.23.24, 3.4.23.25, 3.4.23.26, 3.4.23.28, 3.4.23.29, 3.4.23.3, 3.4.23.30, 3.4.23.31, 3.4.23.32, 3.4.23.34, 3.4.23.40, 3.4.23.41, 3.4.23.42, 3.4.23.44, 3.4.23.47, 3.4.23.49, 3.4.23.5, 3.4.24.1, 3.4.24.11, 3.4.24.12, 3.4.24.15, 3.4.24.17, 3.4.24.18, 3.4.24.20, 3.4.24.21, 3.4.24.22, 3.4.24.23, 3.4.24.24, 3.4.24.25, 3.4.24.26, 3.4.24.27, 3.4.24.28, 3.4.24.29, 3.4.24.30, 3.4.24.31, 3.4.24.33, 3.4.24.34, 3.4.24.35, 3.4.24.36, 3.4.24.37, 3.4.24.38, 3.4.24.39, 3.4.24.40, 3.4.24.41, 3.4.24.42, 3.4.24.43, 3.4.24.44, 3.4.24.45, 3.4.24.46, 3.4.24.47, 3.4.24.48, 3.4.24.49, 3.4.24.50, 3.4.24.51, 3.4.24.52, 3.4.24.53, 3.4.24.54, 3.4.24.6, 3.4.24.60, 3.4.24.61, 3.4.24.62, 3.4.24.63, 3.4.24.65, 3.4.24.66, 3.4.24.67, 3.4.24.69, 3.4.24.72, 3.4.24.73, 3.4.24.74, 3.4.24.78, 3.4.24.81, 3.4.24.83, 3.4.24.85, 3.4.25.1, 5.3.4.1
   protein polypeptide chain <=> a peptide  (intracellular)
   Genes: MetaCyc_GI1Q_1983_MONOMER or MetaCyc_GI1Q_498_MONOMER or MetaCyc_GI1Q_499_MONOMER or MetaCyc_GI1Q_3830_MONOMER or MetaCyc_GI1Q_3475_MONOMER or MetaCyc_GI1Q_3473_MONOMER

566. MNXR61783_i, EC 3.4.21.83, 3.4.24.16, 3.4.24.70
   oligopeptide <=> a peptide  (intracellular)
   Genes: MetaCyc_GI1Q_1968_MONOMER or MetaCyc_GI1Q_247_MONOMER

567. MNXR61756_i, EC 3.4.14.2, 3.4.14.4, 3.4.15.1, 3.4.15.4, 3.4.15.5
   H2O + oligopeptide <=> a peptide + dipeptide  (intracellular)
   Genes: MetaCyc_GI1Q_2315_MONOMER

568. MNXR64198_i
   thioredoxin <=> thioredoxin disulfide + 2 e(-)  (intracellular)

569. Reduced ferredoxin:dinitrogen oxidoreductase (ATP-hydrolysing) (MNXR59109_i), EC 1.18.6.1
   H2 <=> 2 H(+) + 2 e(-)  (intracellular)
   Genes: MetaCyc_GI1Q_1272_MONOMER or MetaCyc_GI1Q_1279_MONOMER

570. 2'-Deoxyribonucleoside diphosphate:oxidized-thioredoxin 2'-oxidoreductase (MNXR7457_i), EC 1.17.4.1
   thioredoxin + ribonucleoside diphosphate <=> thioredoxin disulfide + H2O + 2'-deoxyribonucleoside diphosphate  (intracellular)
   Genes: MetaCyc_GI1Q_1117_MONOMER or MetaCyc_GI1Q_1560_MONOMER or MetaCyc_GI1Q_1116_MONOMER or MetaCyc_GI1Q_1559_MONOMER

571. ATP:nucleoside-diphosphate phosphotransferase (MNXR8314_i), EC 2.7.4.6
   H(+) + ATP + ribonucleoside diphosphate <=> ribonucleoside triphosphate + ADP  (intracellular)
   Genes: MetaCyc_GI1Q_1241_MONOMER

572. GTP:GTP guanylyltransferase (MNXR8828_i), EC 2.7.7.65
   2 diphosphate(3-) + c-di-GMP(2-) <=> 2 GTP  (intracellular)
   Genes: MetaCyc_GI1Q_212_MONOMER or MetaCyc_GI1Q_482_MONOMER or MetaCyc_GI1Q_1157_MONOMER or MetaCyc_GI1Q_1257_MONOMER or MetaCyc_GI1Q_1357_MONOMER or MetaCyc_GI1Q_1858_MONOMER or MetaCyc_GI1Q_2031_MONOMER or MetaCyc_GI1Q_2032_MONOMER or MetaCyc_GI1Q_2318_MONOMER or MetaCyc_GI1Q_2338_MONOMER or MetaCyc_GI1Q_2374_MONOMER or MetaCyc_GI1Q_2854_MONOMER or MetaCyc_GI1Q_3101_MONOMER or MetaCyc_GI1Q_3529_MONOMER

573. MNXR62640_i, EC 2.5.1.3
   2 H(+) + 2-Methyl-4-amino-5-hydroxymethylpyrimidine diphosphate + 2-(2-carboxy-4-methylthiazol-5-yl)ethyl phosphate <=> diphosphate(3-) + CO(2) + thiamine(1+) monophosphate(2-)  (intracellular)
   Genes: MetaCyc_GI1Q_4415_MONOMER

574. MNXR22623_i, EC 1.14.13.124
   2 H(+) + 2 dioxygen + 2 NADPH + L-phenylalanine <=> CO(2) + 3 H2O + N-benzylformamide + 2 NADP(+)  (intracellular)

575. MNXR23555_i
   H(+) + H2O + dioxygen + L-phenylalanine <=> CO(2) + NH4(+) + hydrogen peroxide + phenylacetaldehyde  (intracellular)

576. MNXR22038_i
   H(+) + a reduced hydrogenase 3 + CO(2) <=> an oxidized hydrogenase 3 + formate  (intracellular)
   Genes: MetaCyc_GI1Q_2388_MONOMER or MetaCyc_GI1Q_2389_MONOMER or MetaCyc_GI1Q_4323_MONOMER or MetaCyc_GI1Q_4559_MONOMER or MetaCyc_GI1Q_4560_MONOMER

577. MNXR62576_i
   2 H(+) + a reduced hydrogenase 3 <=> an oxidized hydrogenase 3 + H2  (intracellular)
   Genes: MetaCyc_GI1Q_730_MONOMER

578. MNXR61916_i, EC 1.12.2.1
   2 H(+) + ferrocytochrome c3 <=> an oxidized cytochrome c3 + 2 H2  (intracellular)
   Genes: MetaCyc_GI1Q_732_MONOMER

579. hydrogen:NAD+, ferredoxin oxidoreductase (MNXR57497_i), EC 1.12.1.4
   5 H(+) + NADH(2-) + 2 reduced ferredoxin <=> 2 oxidized ferredoxin + NAD(+) + 2 H2  (intracellular)
   Genes: MetaCyc_GI1Q_730_MONOMER

580. hydrogen:ferredoxin oxidoreductase (MNXR56779_i), EC 1.12.7.2, 1.12.99.-
   2 H(+) + reduced ferredoxin <=> oxidized ferredoxin + H2  (intracellular)
   Genes: MetaCyc_GI1Q_730_MONOMER

581. Hydrogen:NAD+ oxidoreductase (MNXR56781_i), EC 1.12.1.2, 1.8.1.15
   H(+) + NADH(2-) <=> NAD(+) + H2  (intracellular)
   Genes: MetaCyc_GI1Q_730_MONOMER

582. hydrogen:NADP+ oxidoreductase (MNXR56780_i), EC 1.12.1.2, 1.12.1.3
   H(+) + NADPH <=> NADP(+) + H2  (intracellular)
   Genes: MetaCyc_GI1Q_730_MONOMER

583. reduced-riboflavin:NADP+ oxidoreductase (MNXR2261_i), EC 1.5.1.30, 1.5.1.41
   2 H(+) + riboflavin + NADPH <=> H(+) + reduced riboflavin + NADP(+)  (intracellular)
   Genes: MetaCyc_GI1Q_2943_MONOMER or MetaCyc_GI1Q_4746_MONOMER

584. MNXR24381_i, EC 1.3.1.-
   a (1'-hydroxy-3',5'-dioxo-2'-(3''-oxobutanoyl)cyclohexyl)-3,5-dioxohexanethioate-[PKS-acp] + NADPH <=> a (1',5'-dihydroxy-3'-oxo-2'-(3''-oxobutanoyl)cyclohexyl)-3,5-dioxohexanethioate-[PKS-acp] + NADP(+)  (intracellular)
   Genes: MetaCyc_GI1Q_726_MONOMER or MetaCyc_GI1Q_922_MONOMER or MetaCyc_GI1Q_2036_MONOMER or MetaCyc_GI1Q_2046_MONOMER or MetaCyc_GI1Q_2171_MONOMER or MetaCyc_GI1Q_2456_MONOMER or MetaCyc_GI1Q_3496_MONOMER or MetaCyc_GI1Q_3610_MONOMER or MetaCyc_GI1Q_3785_MONOMER

585. MNXR13501_i, EC 1.1.1.-, 1.1.1.1, 1.1.1.90
   H(+) + phenylacetaldehyde + NADPH <=> 2-phenylethanol + NADP(+)  (intracellular)

586. MNXR37828_i, EC 1.14.13.-
   3 H(+) + NADP(+) + divinyl protochlorophyllide a <=> NADPH + 131-oxo-magnesium-protoporphyrin IX 13-monomethyl ester  (intracellular)

587. MNXR37827_i, EC 1.14.13.-
   3 H(+) + NADP(+) + 131-oxo-magnesium-protoporphyrin IX 13-monomethyl ester <=> NADPH + 131-hydroxy-magnesium-protoporphyrin IX 13-monomethyl ester  (intracellular)

588. MNXR52397_i, EC 1.14.13.-
   H2O + NADPH + magnesium-protoporphyrin IX 13-monomethyl ester <=> 3 H(+) + NADP(+) + 131-hydroxy-magnesium-protoporphyrin IX 13-monomethyl ester  (intracellular)

589. S-(hydroxymethyl)glutathione:NADP+ oxidoreductase (MNXR8605_i), EC 1.1.1.284
   H(+) + NADPH + S-formylglutathionate(1-) <=> S-(hydroxymethyl)glutathione(1-) + NADP(+)  (intracellular)
   Genes: MetaCyc_GI1Q_3552_MONOMER

590. MNXR3146_i, EC 1.1.1.86
   H(+) + (S)-2-hydroxy-2-ethyl-3-oxobutanoate + NADPH <=> (2R,3R)-2,3-dihydroxy-3-methylpentanoate + NADP(+)  (intracellular)
   Genes: MetaCyc_GI1Q_4686_MONOMER

591. MNXR63284_i, EC 1.1.1.36
   H(+) + NADPH + acetoacetyl-CoA <=> (R)-3-hydroxybutanoyl-CoA(4-) + NADP(+)  (intracellular)
   Genes: MetaCyc_GI1Q_2789_MONOMER

592. NADPH2:quinone oxidoreductase (MNXR35716_i), EC 1.6.5.5
   a quinone + NADPH <=> NADP(+) + semiquinone  (intracellular)
   Genes: MetaCyc_GI1Q_1578_MONOMER

593. MNXR62701_i
   H(+) + NADPH + selenodiglutathione(2-) <=> H(+) + NADP(+) + glutathione + glutathioselenol(1-)  (intracellular)

594. MNXR24790_i
   elemental sulfur + glutathione <=> S-sulfanylglutathionate(1-)  (intracellular)

595. MNXR23095_i
   glutathione + intracellular S0 <=> S-sulfanylglutathionate(1-)  (intracellular)

596. MNXR37333_i
   2 H(+) + 2 S-sulfanylglutathionate(1-) <=> bisorganyltrisulfane + hydrogen sulfide  (intracellular)

597. MNXR37787_i
   H(+) + poly(sulfide) macromolecule <=> elemental sulfur + hydrogen sulfide  (intracellular)

598. MNXR37478_i
   a DsrC protein with an intramolecular disulfide bond + hydrogen sulfide <=> [DsrC] persulfide  (intracellular)

599. MNXR21811_i, EC 1.8.99.1
   3 H2O + [DsrC] persulfide <=> HSO(3)(-) + a DsrC protein with an intramolecular disulfide bond  (intracellular)
   Genes: MetaCyc_GI1Q_1020_MONOMER

600. MNXR23192_i
   H(+) + HSO(3)(-) <=> HSO(3)(-)  (intracellular)

601. MNXR63485_i, EC 1.97.1.3
   AH2 + poly(sulfide) macromolecule <=> poly(sulfide) macromolecule + hydrogen sulfide + an oxidized electron acceptor  (intracellular)
   Genes: MetaCyc_GI1Q_731_MONOMER

602. donor:hydrogen-peroxide oxidoreductase (MNXR59494_i), EC 1.11.1.16, 1.11.1.21, 1.11.1.7
   2 H2O + an oxidized electron acceptor <=> hydrogen peroxide + AH2  (intracellular)
   Genes: MetaCyc_GI1Q_4464_MONOMER

603. MNXR63158_i, EC 2.5.1.18
   glutathione + 4-hydroxynon-2-enal <=> 4-hydroxy-2-nonenal-glutathione conjugate  (intracellular)
   Genes: MetaCyc_GI1Q_134_MONOMER or MetaCyc_GI1Q_504_MONOMER or MetaCyc_GI1Q_737_MONOMER or MetaCyc_GI1Q_1496_MONOMER or MetaCyc_GI1Q_1497_MONOMER or MetaCyc_GI1Q_2183_MONOMER or MetaCyc_GI1Q_3097_MONOMER or MetaCyc_GI1Q_625_MONOMER

604. MNXR20437_i, EC 2.5.1.18
   glutathione + RX <=> HX + a glutathione-toxin conjugate  (intracellular)
   Genes: MetaCyc_GI1Q_134_MONOMER or MetaCyc_GI1Q_504_MONOMER or MetaCyc_GI1Q_737_MONOMER or MetaCyc_GI1Q_1496_MONOMER or MetaCyc_GI1Q_1497_MONOMER or MetaCyc_GI1Q_2183_MONOMER or MetaCyc_GI1Q_3097_MONOMER or MetaCyc_GI1Q_625_MONOMER

605. MNXR61974_i, EC 2.5.1.18
   H(+) + 2,4-dinitrophenyl-S-glutathione + Cl(-) <=> 1-chloro-2,4-dinitrobenzene + glutathione  (intracellular)
   Genes: MetaCyc_GI1Q_134_MONOMER or MetaCyc_GI1Q_504_MONOMER or MetaCyc_GI1Q_737_MONOMER or MetaCyc_GI1Q_1496_MONOMER or MetaCyc_GI1Q_1497_MONOMER or MetaCyc_GI1Q_2183_MONOMER or MetaCyc_GI1Q_3097_MONOMER or MetaCyc_GI1Q_625_MONOMER

606. MNXR23659_i, EC 2.3.2.2
   hypoglycin A + glutathione <=> hypoglycin B + L-cysteinylglycine  (intracellular)
   Genes: MetaCyc_GI1Q_298_MONOMER

607. S-(2-Hydroxyacyl)glutathione hydrolase (MNXR59599_i), EC 3.1.2.6
   H2O + S-(2-hydroxyacyl)glutathione <=> glutathione + 2-hydroxy carboxylate  (intracellular)
   Genes: MetaCyc_GI1Q_3780_MONOMER

608. MNXR62674_i, EC 1.8.4.9
   3 H(+) + selenous acid + AMP + glutathione disulfide(2-) <=> 2 H(+) + adenosine 5'-phosphoselenate + 2 glutathione  (intracellular)

609. 5,6,7,8-tetrahydropteridine:NADP+ oxidoreductase (MNXR7654_i), EC 1.5.1.34
   H(+) + 6,7-dihydropteridine + NADPH <=> 5,6,7,8-tetrahydropteridine + NADP(+)  (intracellular)
   Genes: MetaCyc_GI1Q_3353_MONOMER

610. MNXR61443_i, EC 1.1.1.178
   H(+) + NADH(2-) + 2-methylacetoacetyl-CoA(4-) <=> 2-methyl-3-hydroxybutyryl-CoA + NAD(+)  (intracellular)

611. MNXR64201_i, EC 4.2.1.17
   H2O + 2-methylbut-2-enoyl-CoA <=> 2-methyl-3-hydroxybutyryl-CoA  (intracellular)
   Genes: MetaCyc_GI1Q_827_MONOMER or MetaCyc_GI1Q_2464_MONOMER or MetaCyc_GI1Q_3951_MONOMER

612. MNXR64215_i, EC 1.1.1.-
   H2O + 2 NAD(+) + UDP-N-acetyl-alpha-D-mannosamine <=> 3 H(+) + 2 NADH(2-) + UDP-N-acetyl-beta-D-mannosaminouronate  (intracellular)
   Genes: MetaCyc_GI1Q_4673_MONOMER

613. MNXR56888_i, EC 2.4.1.180
   H(+) + UDP + beta-D-ManNAcA-(1->4)-alpha-D-GlcNAc-1-diphospho-ditrans,octacis-undecaprenol <=> N-acetyl-D-glucosaminyldiphospho-ditrans,octacis-undecaprenol + UDP-N-acetyl-beta-D-mannosaminouronate  (intracellular)
   Genes: MetaCyc_GI1Q_4665_MONOMER

614. UDP-N-acetyl-D-glucosamine:undecaprenyl-phosphate N-acetyl-D-glucosamine phosphotransferase (MNXR39721_i), EC 2.7.8.33
   UDP-N-acetyl-alpha-D-glucosamine(2-) + ditrans,octacis-undecaprenyl phosphate <=> N-acetyl-D-glucosaminyldiphospho-ditrans,octacis-undecaprenol + UMP(2-)  (intracellular)
   Genes: MetaCyc_GI1Q_4676_MONOMER

615. RXN-14025
   UMP(2-) + H2O <=> uridine + phosphate  (intracellular)
   Genes: MetaCyc_GI1Q_3432_MONOMER

616. MNXR37391_i, EC 2.7.8.13
   ditrans,octacis-undecaprenyl phosphate + UDP-N-acetylmuramoyl-L-alanyl-γ-D-glutamyl-L-lysyl-D-alanine <=> N-acetylmuramoyl-L-alanyl-γ-D-glutamyl-L-lysyl- D-alanyl-diphosphoundecaprenol + UMP(2-)  (intracellular)
   Genes: MetaCyc_GI1Q_3902_MONOMER

617. MNXR36198_i, EC 2.7.8.13
   UDP-N-acetylmuramoyl-L-alanyl-gamma-D-glutamyl-L-lysyl-D-alanyl-D-alanine(3-) + ditrans,octacis-undecaprenyl phosphate <=> undecaprenyldiphosphonato-N-acetylmuramoyl-L-alanyl-D-gamma-glutamyl-L-lysyl-D-alanyl-D-alanine + UMP(2-)  (intracellular)
   Genes: MetaCyc_GI1Q_3902_MONOMER

618. MNXR62269_i, EC 2.7.8.-
   UDP-N-acetylmuramoyl-L-alanyl-D-glutamyl-6-carboxy-L-lysyl-D-alanyl-D-alanine + trans,octacis-decaprenyl phosphate <=> N-acetylmuramoyl-pentapeptide-diphospho-decaprenol + UMP(2-)  (intracellular)
   Genes: MetaCyc_GI1Q_3902_MONOMER